One subsystem of AGORA 1.03 Eggerthella lenta DSM 2243, a genome-scale metabolic model of Eggerthella lenta DSM 2243: 16 reactions and 44 genes.

reaction | equation | compartment | EC | gene rule | PMID
Aconitase | Citrate ⇌ Isocitrate | cytosol | 4.2.1.3 | g.1738.peg.1874 | -
isocitrate dehydrogenase NAD | Isocitrate + NAD+ ⇌ 2-Oxoglutarate + CO2 + NADH | cytosol | 1.1.1.286, 1.1.1.41 | g.1738.peg.1024 | -
2-oxoglutarate synthase (rev) | CO2 + Reduced ferredoxin + Succinyl-CoA ⇌ 2-Oxoglutarate + CoA + Oxidized ferredoxin + H+ | cytosol | - | g.1738.peg.2967 and g.1738.peg.2529 and g.1738.peg.2688 | -
Isocitrate Dehydrogenase (NADP) | Isocitrate + NADP+ → 2-Oxoglutarate + CO2 + NADPH | cytosol | - | g.1738.peg.1279 | -
Oxaloacetate synthase, reversible | Citrate + CoA + H+ ⇌ Acetyl-CoA + H2O + Oxaloacetate | cytosol | - | g.1738.peg.892 | -
Malate Dehydrogenase | (S)-malate(2-) + NAD+ ⇌ H+ + NADH + Oxaloacetate | cytosol | 1.1.1.299, 1.1.1.37 | g.1738.peg.2902 | -
phosphoenolpyruvate carboxykinase | ATP + Oxaloacetate → ADP + CO2 + Phosphoenolpyruvate | cytosol | 4.1.1.49 | - | -
pyruvate carboxylase | ATP + Bicarbonate + pyruvate → ADP + H+ + Oxaloacetate + phosphate | cytosol | 6.4.1.1 | g.1738.peg.2766 | -
succinate dehyrdogenase | FADH2 + Ubiquinone-8 ⇌ FAD + Ubiquinol-8 | cytosol | - | g.1738.peg.42 and g.1738.peg.611 | -
fumarate reductase | Fumarate + Menaquinol 8 → Menaquinone 8 + Succinate | cytosol | - | (g.1738.peg.42 and g.1738.peg.611) or unknown genes and (g.1738.peg.779 or g.1738.peg.544 or g.1738.peg.2790 or g.1738.peg.327 or g.1738.peg.2349 or g.1738.peg.914 or g.1738.peg.852 or g.1738.peg.1162 or g.1738.peg.1935 or g.1738.peg.3135 or g.1738.peg.1140 or g.1738.peg.88 or g.1738.peg.690 or g.1738.peg.1376 or g.1738.peg.919 or g.1738.peg.1256 or g.1738.peg.3070 or g.1738.peg.891 or g.1738.peg.72 or g.1738.peg.753 or g.1738.peg.1333 or g.1738.peg.305 or g.1738.peg.566 or g.1738.peg.1864 or g.1738.peg.357 or g.1738.peg.2893 or g.1738.peg.1477 or g.1738.peg.945 or g.1738.peg.1382 or g.1738.peg.887 or g.1738.peg.3086 or g.1738.peg.2947)) or g.1738.peg.611 | -
succinate dehydrogenase (irreversible) (menaquinone8) | Menaquinone 8 + Succinate → Fumarate + Menaquinol 8 | cytosol | - | g.1738.peg.611 and g.1738.peg.42 | -
fumarate reductase | 2-Demethylmenaquinol 8 + Fumarate → 2-Demethylmenaquinone 8 + Succinate | cytosol | 1.3.99.1 | (g.1738.peg.42 and g.1738.peg.611) or g.1738.peg.611 or unknown genes and (g.1738.peg.779 or g.1738.peg.544 or g.1738.peg.2790 or g.1738.peg.327 or g.1738.peg.2349 or g.1738.peg.914 or g.1738.peg.852 or g.1738.peg.1162 or g.1738.peg.1935 or g.1738.peg.3135 or g.1738.peg.1140 or g.1738.peg.88 or g.1738.peg.690 or g.1738.peg.1376 or g.1738.peg.919 or g.1738.peg.1256 or g.1738.peg.3070 or g.1738.peg.891 or g.1738.peg.72 or g.1738.peg.753 or g.1738.peg.1333 or g.1738.peg.305 or g.1738.peg.566 or g.1738.peg.1864 or g.1738.peg.357 or g.1738.peg.2893 or g.1738.peg.1477 or g.1738.peg.945 or g.1738.peg.1382 or g.1738.peg.887 or g.1738.peg.3086 or g.1738.peg.2947)) | -
succinate dehydrogenase | FAD + Succinate ⇌ FADH2 + Fumarate | cytosol | 1.3.5.1 | (g.1738.peg.42 and unknown gene and g.1738.peg.611) or (g.1738.peg.779 or g.1738.peg.544 or g.1738.peg.2790 or g.1738.peg.327 or g.1738.peg.2349 or g.1738.peg.914 or g.1738.peg.852 or g.1738.peg.1162 or g.1738.peg.1935 or g.1738.peg.3135 or g.1738.peg.1140 or g.1738.peg.88 or g.1738.peg.690 or g.1738.peg.1376 or g.1738.peg.919 or g.1738.peg.1256 or g.1738.peg.3070 or g.1738.peg.891 or g.1738.peg.72 or g.1738.peg.753 or g.1738.peg.1333 or g.1738.peg.305 or g.1738.peg.566 or g.1738.peg.1864 or g.1738.peg.357 or g.1738.peg.2893 or g.1738.peg.1477 or g.1738.peg.945 or g.1738.peg.1382 or g.1738.peg.887 or g.1738.peg.3086 or g.1738.peg.2947) | -
fumarate reductase | Fumarate + Ubiquinol-8 → Ubiquinone-8 + Succinate | cytosol | - | - | -
succinate dehydrogenase (irreversible) | Ubiquinone-8 + Succinate → Fumarate + Ubiquinol-8 | cytosol | - | (g.1738.peg.42 and g.1738.peg.611) or unknown genes and (g.1738.peg.779 or g.1738.peg.544 or g.1738.peg.2790 or g.1738.peg.327 or g.1738.peg.2349 or g.1738.peg.914 or g.1738.peg.852 or g.1738.peg.1162 or g.1738.peg.1935 or g.1738.peg.3135 or g.1738.peg.1140 or g.1738.peg.88 or g.1738.peg.690 or g.1738.peg.1376 or g.1738.peg.919 or g.1738.peg.1256 or g.1738.peg.3070 or g.1738.peg.891 or g.1738.peg.72 or g.1738.peg.753 or g.1738.peg.1333 or g.1738.peg.305 or g.1738.peg.566 or g.1738.peg.1864 or g.1738.peg.357 or g.1738.peg.2893 or g.1738.peg.1477 or g.1738.peg.945 or g.1738.peg.1382 or g.1738.peg.887 or g.1738.peg.3086 or g.1738.peg.2947)) or g.1738.peg.611 | -
Fumarase | Fumarate + H2O ⇌ (S)-malate(2-) | cytosol | 4.2.1.2 | g.1738.peg.2441 | -

Genes: g.1738.peg.1874, g.1738.peg.42, g.1738.peg.611, g.1738.peg.779, g.1738.peg.544, g.1738.peg.2790, g.1738.peg.327, g.1738.peg.2349, g.1738.peg.914, g.1738.peg.852, g.1738.peg.1162, g.1738.peg.1935, g.1738.peg.3135, g.1738.peg.1140, g.1738.peg.88, g.1738.peg.690, g.1738.peg.1376, g.1738.peg.919, g.1738.peg.1256, g.1738.peg.3070, g.1738.peg.891, g.1738.peg.72, g.1738.peg.753, g.1738.peg.1333, g.1738.peg.305, g.1738.peg.566, g.1738.peg.1864, g.1738.peg.357, g.1738.peg.2893, g.1738.peg.1477, g.1738.peg.945, g.1738.peg.1382, g.1738.peg.887, g.1738.peg.3086, g.1738.peg.2947, g.1738.peg.2441, g.1738.peg.1024, g.1738.peg.1279, g.1738.peg.2902, g.1738.peg.892, g.1738.peg.2967, g.1738.peg.2529, g.1738.peg.2688, g.1738.peg.2766

Subsystem: Citric acid cycle